Streptomycin biosynthesis in Streptococcus sp. FDAARGOS_521
Subsystem of 2420309.3 (emmamglass/PATHGENN), a genome-scale metabolic model of Streptococcus sp. FDAARGOS_521. It holds 6 reactions and 8 genes.
The model file names no subsystems; reactions are grouped by the subsystem or pathway that their identifiers have in BiGG, VMH, KEGG or MetaCyc, so a group may be only a fragment of its pathway.
Identifiers like sag:SAG0471 are KEGG genes, often of other species, which seem to stand in for this genome's matching genes.

1. Hexokinase, EC 2.7.1.1, 2.7.1.2
   D-Glucose + ATP <-> D-glucose-6-phosphate + ADP + H+  (cytosol)
   Genes: sag:SAG0471 or fmo:C4N19_01680 or myl:C3E77_01360

2. Myo-Inositol-1(Or 4)-Monophosphatase, EC 3.1.3.25
   Inositol 3-phosphate + H2O -> Phosphate + L-Inositol  (cytosol)
   Genes: sag:SAG0994

3. Dttp:Alpha-D-Glucose-1-Phosphate Thymidylyltransferase, EC 2.7.7.24
   Glucose-1-phosphate + TTP <-> PPi + dTDPglucose  (cytosol)
   Genes: sag:SAG1200

4. Dtdp-Glucose 4,6-Dehydratase, EC 4.2.1.46
   dTDPglucose -> H2O + dTDP-4-oxo-6-deoxy-D-glucose  (cytosol)
   Genes: sag:SAG1198

5. dTDP-4-dehydro-6-deoxy-D-glucose 3,5-epimerase, EC 5.1.3.13
   dTDP-4-oxo-6-deoxy-D-glucose <-> dTDP-4-oxo-L-rhamnose  (cytosol)
   Genes: sag:SAG1199

6. Dtdp-4-Dehydrorhamnose Reductase, EC 1.1.1.133
   dTDP-4-oxo-L-rhamnose + NADPH + H+ <-> dTDP-rhamnose + NADP  (cytosol)
   Genes: sag:SAG1424

Genes: sag:SAG0471, fmo:C4N19_01680, myl:C3E77_01360, sag:SAG0994, sag:SAG1424, sag:SAG1199, sag:SAG1198, sag:SAG1200